iFerment186_Plus (nogueraresearchgroup/iFerment): Methylglyoxal Metabolism
Organism: an organism or community that the file does not name
3 reactions.
The model file names no subsystems; reactions are grouped by the subsystem or pathway that their identifiers have in BiGG, VMH, KEGG or MetaCyc, so a group may be only a fragment of its pathway.

reaction | equation | compartment | EC | gene rule | PMID
MGSA: Methylglyoxal synthase | Dihydroxyacetone phosphate <=> Methylglyoxal + xylose-D | cytosol | 4.2.3.3 | - | -
LGTHL: Lactoylglutathione lyase | Reduced glutathione + Methylglyoxal <=> (R)-S-Lactoylglutathione | cytosol | 4.4.1.5 | - | -
GLYOX: Hydroxyacylglutathione hydrolase | H2O + (R)-S-Lactoylglutathione <=> Reduced glutathione + H+ + D-Lactate | cytosol | 3.1.2.6 | - | -